Cardiolipin Biosynthesis CL(a-13:0/a-15:0/i-18:0/i-16:0) (SMP0044192, PW045096)

Organism: Homo sapiens
Category: Disease

Reactions and transport
1. NADH + Dihydroxyacetone phosphate + Hydrogen Ion => NAD + Glycerol 3-phosphate; catalysed by Glycerol-3-phosphate dehydrogenase [NAD(+)], cytoplasmic (GPD1)
2. Anteisotridecanoyl-CoA + Glycerol 3-phosphate => Coenzyme A + LPA(a-13:0/0:0); catalysed by Glycerol-3-phosphate acyltransferase 1, mitochondrial (GPAM)
3. Anteisopentadecanoyl-CoA + LPA(a-13:0/0:0) => Coenzyme A + PA(a-13:0/a-15:0); catalysed by 1-acyl-sn-glycerol-3-phosphate acyltransferase epsilon (AGPAT5)
4. Cytidine triphosphate + PA(a-13:0/a-15:0) => CDP-DG(a-13:0/a-15:0) + Pyrophosphate; catalysed by Phosphatidate cytidylyltransferase 2 (CDS2); EC 2.7.7.41
5. CDP-DG(a-13:0/a-15:0) + Glycerol 3-phosphate => Cytidine monophosphate + PGP(a-13:0/a-15:0); catalysed by CDP-diacylglycerol--glycerol-3-phosphate 3-phosphatidyltransferase, mitochondrial (PGS1); EC 2.7.8.5
6. Water + PGP(a-13:0/a-15:0) => PG(a-13:0/a-15:0) + Phosphate; catalysed by Phosphatidylglycerophosphatase and protein-tyrosine phosphatase 1 (PTPMT1)
7. PG(a-13:0/a-15:0) + CDP-DG(i-18:0/i-16:0) => Cytidine monophosphate + CL(a-13:0/a-15:0/i-18:0/i-16:0); catalysed by Cardiolipin synthase (CRLS1)

Linked pathways
Glycolysis via Dihydroxyacetone phosphate

Proteins
Phosphatidate cytidylyltransferase 2 (CDS2, O95674); Cardiolipin synthase (CRLS1, Q9UJA2); CDP-diacylglycerol--glycerol-3-phosphate 3-phosphatidyltransferase, mitochondrial (PGS1, Q32NB8); Glycerol-3-phosphate acyltransferase 1, mitochondrial (GPAM, Q9HCL2); Glycerol-3-phosphate dehydrogenase [NAD(+)], cytoplasmic (GPD1, P21695); Phosphatidylglycerophosphatase and protein-tyrosine phosphatase 1 (PTPMT1, Q8WUK0); 1-acyl-sn-glycerol-3-phosphate acyltransferase epsilon (AGPAT5, Q9NUQ2)

Metabolites
Anteisopentadecanoyl-CoA; Anteisotridecanoyl-CoA; CDP-DG(a-13:0/a-15:0); CDP-DG(i-18:0/i-16:0); CL(a-13:0/a-15:0/i-18:0/i-16:0); Coenzyme A; Cytidine monophosphate; Cytidine triphosphate; Dihydroxyacetone phosphate; Glycerol 3-phosphate; Hydrogen Ion; LPA(a-13:0/0:0); NAD; NADH; PA(a-13:0/a-15:0); PG(a-13:0/a-15:0); PGP(a-13:0/a-15:0); Phosphate; Pyrophosphate; Water

Summary
Cardiolipin (CL) is an important component of the inner mitochondrial membrane where it constitutes about 20% of the total lipid composition. It is essential for the optimal function of numerous enzymes that are involved in mitochondrial energy metabolism. (Wikipedia) Cardiolipin biosynthesis occurs mainly in the mitochondria, but there also exists an alternative synthesis route for CDP-diacylglycerol that takes place in the endoplasmic reticulum. This second route may supplement this pathway. All membrane-localized enzymes are coloured dark green in the image. First, dihydroxyacetone phosphate (or glycerone phosphate) from glycolysis is used by the cytosolic enzyme glycerol-3-phosphate dehydrogenase [NAD(+)] to synthesize sn-glycerol 3-phosphate. Second, the mitochondrial outer membrane enzyme glycerol-3-phosphate acyltransferase esterifies an acyl-group to the sn-1 position of sn-glycerol 3-phosphate to form 1-acyl-sn-glycerol 3-phosphate (lysophosphatidic acid or LPA). Third, the enzyme 1-acyl-sn-glycerol-3-phosphate acyltransferase converts LPA into phosphatidic acid (PA or 1,2-diacyl-sn-glycerol 3-phosphate) by esterifying an acyl-group to the sn-2 position of the glycerol backbone. PA is then transferred to the inner mitochondrial membrane to continue cardiolipin synthesis. Fourth, magnesium-dependent phosphatidate cytidylyltransferase catalyzes the conversion of PA into CDP-diacylglycerol. Fifth, CDP-diacylglycerol--glycerol-3-phosphate 3-phosphatidyltransferase synthesizes phosphatidylglycerophosphate (PGP). Sixth, phosphatidylglycerophosphatase and protein-tyrosine phosphatase dephosphorylates PGP to form phosphatidylglycerol (PG). Last, cardiolipin synthase catalyzes the synthesis of cardiolipin by transferring a phosphatidyl group from a second CDP-diacylglycerol to PG. It requires a divalent metal cation cofactor. Newly synthesized cardiolipins undergo remodeling, a process carried out by the enzyme tafazzin. A mutated tafazzin gene disrupts this post-synthetic remodeling and causes Barth syndrome (BTHS), an X-linked human disease (PMID: 16973164). BTHS patients seem to lack acyl specificity and consequently, many potential cardiolipin species can exist (PMID: 16226238).

References
PMID 16678169, PMID 21173190, PMID 22409430, PMID 18238778, PMID 16460752, PMID 24549054, PMID 7772607, PMID 14702039, PMID 17974005